Lipopolysaccharide biosynthesis in an organism or community that the file does not name
Subsystem of mbry_add_from_modelseeddrf_1 (xinlia/BuildGEM), a genome-scale metabolic model of an organism or community that the file does not name. It holds 14 reactions and 12 genes.
The model file names no subsystems; reactions are grouped by the subsystem or pathway that their identifiers have in BiGG, VMH, KEGG or MetaCyc, so a group may be only a fragment of its pathway.

- ATP + D-Glycero-D-manno-heptose7-phosphate -> ADP + H+ + D-Glycero-D-manno-heptose1-7-bisphosphate in the cytosol. ATP:D-glycero-beta-D-manno-heptose 7-phosphate 1-phosphotransferase (EC 2.7.1.167), encoded by B1812_RS11880 or B1812_RS11880.
- H2O + D-Glycero-D-manno-heptose1-7-bisphosphate -> Phosphate + D-Glycero-D-manno-heptose1-phosphate in the cytosol. D-glycero-beta-D-manno-heptose 1,7-bisphosphate 7-phosphohydrolase (EC 3.1.3.82), encoded by B1812_RS17265.
- ATP + D-Glycero-D-manno-heptose1-phosphate -> PPi + ADP-D-glycero-D-manno-heptose in the cytosol. ATP:D-glycero-beta-D-manno-heptose 1-phosphate adenylyltransferase (EC 2.7.7.70), encoded by B1812_RS11880 or B1812_RS11880.
- ADP-D-glycero-D-manno-heptose <-> ADP-L-glycero-D-manno-heptose in the cytosol. ADP-D-glycero-D-manno-heptose 6-epimerase (EC 5.1.3.20), encoded by B1812_RS17260.
- CTP + KDO -> PPi + H+ + CMP-KDO in the cytosol. CTP:3-deoxy-D-manno-octulosonate cytidylyltransferase (EC 2.7.7.38), encoded by B1812_RS03255.
- CMP-KDO + KDO-lipid IV(A) <-> CMP + H+ + kdo2-lipid iva in the cytosol. CMP-3-deoxy-D-manno-oct-2-ulosonate:(KDO)-lipid IVA 3-deoxy-D-manno-oct-2-ulosonate transferase (EC 2.4.99.13), encoded by B1812_RS13315.
- CMP-KDO + Lipid IV(A) <-> CMP + H+ + KDO-lipid IV(A) in the cytosol. CMP-3-deoxy-D-manno-oct-2-ulosonate:lipid IVA 3-deoxy-D-manno-oct-2-ulosonate transferase (EC 2.4.99.12), encoded by B1812_RS13315.
- UDP-N-acetylglucosamine + H+ + HMA -> UDP-3-O-(beta-hydroxymyristoyl)-N-acetylglucosamine + ACP in the cytosol. (R)-3-Hydroxytetradecanoly-[acyl-carrier-protein]:UDP-N-acetyl-glucosamine 3-O-(3-hydroxytetradecanoyl)transferase (EC 2.3.1.129), encoded by B1812_RS20340 or (B1812_RS14735 and B1812_RS17040).
- H2O + UDP-3-O-(beta-hydroxymyristoyl)-N-acetylglucosamine <-> Acetate + UDP-3-O-(beta-hydroxymyristoyl)-D-glucosamine in the cytosol. UDP-3-O-[(3R)-3-hydroxymyristoyl]-N-acetylglucosamine amidohydrolase (EC 3.5.1.108), encoded by B1812_RS12525.
- UDP-3-O-(beta-hydroxymyristoyl)-D-glucosamine + HMA -> UDP-2,3-bis(3-hydroxytetradecanoyl)glucosamine + ACP in the cytosol. (3R)-3-hydroxymyristoyl-[acyl-carrier protein]:UDP-3-O-[(3R)-3-hydroxymyristoyl]-alpha-D-glucosamine N-acetyltransferase (EC 2.3.1.191), encoded by B1812_RS20330.
- UDP-2,3-bis(3-hydroxytetradecanoyl)glucosamine + Lipid X <-> UDP + Lipid A disaccharide in the cytosol. UDP-2,3-bis(3-hydroxytetradecanoyl)glucosamine:2,3-bis-(3-hydroxytetradecanoyl)-alpha-D-glucosaminyl-1-phosphate 2,3-bis(3-hydroxytetradecanoyl)-glucosaminyltransferase (EC 2.4.1.182), encoded by B1812_RS20345.
- ATP + Lipid A disaccharide -> ADP + H+ + Lipid IV(A) in the cytosol. ATP:2,3,2',3'-tetrakis(3-hydroxytetradecanoyl)-D-glucosaminyl-beta-D-1,6-glucosaminyl-alpha-phosphate 4-O'-phosphotransferase (EC 2.7.1.130), encoded by B1812_RS13320.
- (5R)-5-[(1R)-1-hydroxy-2-(phosphonatooxy)ethyl]-1-O-phosphonato-alpha-D-lyxopyranose + H2O -> 1-O-phosphonato-D-glycero-alpha-D-manno-heptopyranose + Phosphate in the cytosol. D-glycero-alpha-D-manno-heptose 1,7-bisphosphate 7-phosphohydrolase (EC 3.1.3.83), no gene assigned.
- Sedoheptulose7-phosphate -> (5R)-5-[(1R)-1-hydroxy-2-(phosphonatooxy)ethyl]-alpha-D-lyxopyranose in the cytosol. D-glycero-alpha-D-manno-heptose 7-phosphate aldose-ketose-isomerase (EC 5.3.1.28), no gene assigned.